RNA degradation - Pseudomonas putida F1
KEGG pathway ppf03018
Organism: Pseudomonas putida F1 (Prokaryotes > Bacteria > other Gammaproteobacteria > Pseudomonas)
The steps and any description are KEGG's general ones. This genome's genes are matched to them by orthology.
Class: Genetic Information Processing > Folding, sorting and degradation

## Genes
  Pput_5053: NUDIX hydrolase [K08311; EC 3.6.1.-]
  Pput_3809: RNAse E [K08300; EC 3.1.26.12]
  Pput_4430: DEAD/DEAH box helicase domain protein [K03732; EC 5.6.2.7]
  Pput_1850: enolase [K01689; EC 4.2.1.11]
  Pput_4165: enolase [K01689; EC 4.2.1.11]
  Pput_4573: Polyribonucleotide nucleotidyltransferase [K00962; EC 2.7.7.8]
  Pput_4853: DEAD/DEAH box helicase domain protein [K11927; EC 5.6.2.7]
  Pput_4641: DEAD/DEAH box helicase domain protein [K11927; EC 5.6.2.7]
  Pput_4760: RNAse R [K12573; EC 3.1.13.1]
  Pput_3847: DEAD/DEAH box helicase domain protein [K05592; EC 5.6.2.7]
  Pput_1395: ATP-dependent DNA helicase RecQ [K03654; EC 5.6.2.4]
  Pput_5123: transcription termination factor Rho [K03628]
  Pput_4593: chaperone protein DnaK [K04043]
  Pput_4363: chaperonin GroEL [K04077; EC 5.6.1.7]
  Pput_4770: RNA-binding protein Hfq [K03666]
  Pput_5126: Polyphosphate kinase [K00937; EC 2.7.4.1]
  Pput_0746: protein of unknown function DUF344 [K22468; EC 2.7.4.34]
  Pput_0304: protein of unknown function DUF344 [K22468; EC 2.7.4.34]
  Pput_4562: poly(A) polymerase [K00970; EC 2.7.7.19]
